# Cardiolipin Biosynthesis CL(i-12:0/i-22:0/a-13:0/i-22:0)[rac] (SMP0531434)

Organism: Mus musculus
Category: Metabolite Pathway / Metabolic

## Summary
Cardiolipin (CL) is an important component of the inner mitochondrial membrane where it constitutes about 20% of the total lipid composition. It is essential for the optimal function of numerous enzymes that are involved in mitochondrial energy metabolism (Wikipedia). Cardiolipin biosynthesis occurs mainly in the mitochondria, but there also exists an alternative synthesis route for CDP-diacylglycerol that takes place in the endoplasmic reticulum. This second route may supplement this pathway. All membrane-localized enzymes are coloured dark green in the image. First, dihydroxyacetone phosphate (or glycerone phosphate) from glycolysis is used by the cytosolic enzyme glycerol-3-phosphate dehydrogenase [NAD(+)] to synthesize sn-glycerol 3-phosphate. Second, the mitochondrial outer membrane enzyme glycerol-3-phosphate acyltransferase esterifies an acyl-group to the sn-1 position of sn-glycerol 3-phosphate to form 1-acyl-sn-glycerol 3-phosphate (lysophosphatidic acid or LPA). Third, the enzyme 1-acyl-sn-glycerol-3-phosphate acyltransferase converts LPA into phosphatidic acid (PA or 1,2-diacyl-sn-glycerol 3-phosphate) by esterifying an acyl-group to the sn-2 position of the glycerol backbone. PA is then transferred to the inner mitochondrial membrane to continue cardiolipin synthesis. Fourth, magnesium-dependent phosphatidate cytidylyltransferase catalyzes the conversion of PA into CDP-diacylglycerol. Fifth, CDP-diacylglycerol--glycerol-3-phosphate 3-phosphatidyltransferase synthesizes phosphatidylglycerophosphate (PGP). Sixth, phosphatidylglycerophosphatase and protein-tyrosine phosphatase dephosphorylates PGP to form phosphatidylglycerol (PG). Last, cardiolipin synthase catalyzes the synthesis of cardiolipin by transferring a phosphatidyl group from a second CDP-diacylglycerol to PG. It requires a divalent metal cation cofactor.